# Cardiolipin Biosynthesis CL(18:0/22:5(4Z,7Z,10Z,13Z,16Z)/18:0/22:6(4Z,7Z,10Z,13Z,16Z,19Z)) (SMP0093759, PW094780)

Organism: Rattus norvegicus
Category: Metabolic

## Description
Cardiolipin (CL) is an important component of the inner mitochondrial membrane where it constitutes about 20% of the total lipid composition. It is essential for the optimal function of numerous enzymes that are involved in mitochondrial energy metabolism (Wikipedia). Cardiolipin biosynthesis occurs mainly in the mitochondria, but there also exists an alternative synthesis route for CDP-diacylglycerol that takes place in the endoplasmic reticulum. This second route may supplement this pathway. All membrane-localized enzymes are coloured dark green in the image. First, dihydroxyacetone phosphate (or glycerone phosphate) from glycolysis is used by the cytosolic enzyme glycerol-3-phosphate dehydrogenase [NAD(+)] to synthesize sn-glycerol 3-phosphate. Second, the mitochondrial outer membrane enzyme glycerol-3-phosphate acyltransferase esterifies an acyl-group to the sn-1 position of sn-glycerol 3-phosphate to form 1-acyl-sn-glycerol 3-phosphate (lysophosphatidic acid or LPA). Third, the enzyme 1-acyl-sn-glycerol-3-phosphate acyltransferase converts LPA into phosphatidic acid (PA or 1,2-diacyl-sn-glycerol 3-phosphate) by esterifying an acyl-group to the sn-2 position of the glycerol backbone. PA is then transferred to the inner mitochondrial membrane to continue cardiolipin synthesis. Fourth, magnesium-dependent phosphatidate cytidylyltransferase catalyzes the conversion of PA into CDP-diacylglycerol. Fifth, CDP-diacylglycerol--glycerol-3-phosphate 3-phosphatidyltransferase synthesizes phosphatidylglycerophosphate (PGP). Sixth, phosphatidylglycerophosphatase and protein-tyrosine phosphatase dephosphorylates PGP to form phosphatidylglycerol (PG). Last, cardiolipin synthase catalyzes the synthesis of cardiolipin by transferring a phosphatidyl group from a second CDP-diacylglycerol to PG. It requires a divalent metal cation cofactor.

## Reactions and transport
1. NADH + Dihydroxyacetone phosphate + Hydrogen Ion => NAD + Glycerol 3-phosphate; catalysed by Glycerol-3-phosphate dehydrogenase [NAD(+)], cytoplasmic (Gpd1l)
2. Stearoyl-CoA + Glycerol 3-phosphate => Coenzyme A + LPA(18:0/0:0); catalysed by Glycerol-3-phosphate acyltransferase 2, mitochondrial (Gpat2)
3. Osbondoyl-CoA + LPA(18:0/0:0) => Coenzyme A + PA(18:0/22:5(4Z,7Z,10Z,13Z,16Z)); catalysed by 1-acylglycerol-3-phosphate O-acyltransferase 1
4. Transport: PA(18:0/22:5(4Z,7Z,10Z,13Z,16Z)) [Mitochondrial Outer Membrane] => PA(18:0/22:5(4Z,7Z,10Z,13Z,16Z)) [Mitochondrial Inner Membrane]
5. Cytidine triphosphate + PA(18:0/22:5(4Z,7Z,10Z,13Z,16Z)) => CDP-DG(18:0/22:5(4Z,7Z,10Z,13Z,16Z)) + Pyrophosphate; catalysed by Phosphatidate cytidylyltransferase (Cds2); EC 2.7.7.41
6. CDP-DG(18:0/22:5(4Z,7Z,10Z,13Z,16Z)) + Glycerol 3-phosphate => Cytidine monophosphate + PGP(18:0/22:5(4Z,7Z,10Z,13Z,16Z)); catalysed by CDP-diacylglycerol--glycerol-3-phosphate 3-phosphatidyltransferase (Pgs1); EC 2.7.8.5
7. Water + PGP(18:0/22:5(4Z,7Z,10Z,13Z,16Z)) => PG(18:0/22:5(4Z,7Z,10Z,13Z,16Z)) + Phosphate; catalysed by Phosphatidylglycerophosphatase and protein-tyrosine phosphatase 1 (Ptpmt1)
8. CDP-DG(18:0/22:6(4Z,7Z,10Z,13Z,16Z,19Z)) + PG(18:0/22:5(4Z,7Z,10Z,13Z,16Z)) => Cytidine monophosphate + CL(18:0/22:5(4Z,7Z,10Z,13Z,16Z)/18:0/22:6(4Z,7Z,10Z,13Z,16Z,19Z)); catalysed by Cardiolipin synthase (CMP-forming) (Crls1)

## Linked pathways
Glycolysis via Dihydroxyacetone phosphate

## Proteins
Phosphatidate cytidylyltransferase (Cds2, G3V8W2); Phosphatidylglycerophosphatase and protein-tyrosine phosphatase 1 (Ptpmt1, G3V7B6); CDP-diacylglycerol--glycerol-3-phosphate 3-phosphatidyltransferase (Pgs1, D4A5W8); Cardiolipin synthase (CMP-forming) (Crls1, Q5U2V5); Glycerol-3-phosphate dehydrogenase [NAD(+)] (Gpd1l, D3ZAP9); Glycerol-3-phosphate acyltransferase 2, mitochondrial (Gpat2, D3ZI76); 1-acylglycerol-3-phosphate O-acyltransferase 1

## Metabolites
CDP-DG(18:0/22:5(4Z,7Z,10Z,13Z,16Z)); CDP-DG(18:0/22:6(4Z,7Z,10Z,13Z,16Z,19Z)); CL(18:0/22:5(4Z,7Z,10Z,13Z,16Z)/18:0/22:6(4Z,7Z,10Z,13Z,16Z,19Z)); Coenzyme A; Cytidine monophosphate; Cytidine triphosphate; Dihydroxyacetone phosphate; Glycerol 3-phosphate; Hydrogen Ion; LPA(18:0/0:0); NAD; NADH; Osbondoyl-CoA; PA(18:0/22:5(4Z,7Z,10Z,13Z,16Z)); PG(18:0/22:5(4Z,7Z,10Z,13Z,16Z)); PGP(18:0/22:5(4Z,7Z,10Z,13Z,16Z)); Phosphate; Pyrophosphate; Stearoyl-CoA; Water